# Selenocompound metabolism - Bacillus velezensis FZB42
KEGG pathway bay00450
Organism: Bacillus velezensis FZB42 (Prokaryotes > Bacteria > Bacilli > Bacillus)
Genes are placed on KEGG's reference pathway by orthology. The organism may not use every step.
Class: Metabolism > Metabolism of other amino acids

Reactions:
  L-Selenocysteine => L-Alanine + Hydrogen selenide. L-Selenocysteine + Reduced acceptor <=> Hydrogen selenide + L-Alanine + Acceptor (R03599, EC 4.4.1.16). Catalysed by cysteine desulfurase / selenocysteine lyase: sufS (RBAM_029770).
  Selenate => Adenylyl selenate. ATP + Selenate <=> Diphosphate + Adenylyl selenate (R04929, EC 2.7.7.4). Catalysed by sulfate adenylyltransferase: sat (RBAM_015420).
  L-Selenocysteine => L-Selenocystathionine. O-Phosphorylhomoserine + L-Selenocysteine <=> L-Selenocystathionine + Orthophosphate (R04944, EC 2.5.1.48). Catalysed by cystathionine gamma-synthase: RBAM_011930.
  L-Selenocystathionine => Selenohomocysteine. L-Selenocystathionine + H2O <=> Selenohomocysteine + Ammonia + Pyruvate (R04941, EC 4.4.1.13). Catalysed by cysteine-S-conjugate beta-lyase: metC (RBAM_011940); cysteine-S-conjugate beta-lyase: RBAM_028540.
  Selenohomocysteine => L-Selenomethionine. Selenohomocysteine + 5-Methyltetrahydropteroyltri-L-glutamate <=> L-Selenomethionine + Tetrahydropteroyltri-L-glutamate (R09365, EC 2.1.1.13, 2.1.1.14). Catalysed by 5-methyltetrahydropteroyltriglutamate--homocysteine methyltransferase: metE (RBAM_013040); methionine synthase / methylenetetrahydrofolate reductase (NADH): RBAM_011020.
  L-Selenomethionine => Selenomethionyl-tRNA(Met). ATP + L-Selenomethionine + tRNA(Met) <=> AMP + Diphosphate + Selenomethionyl-tRNA(Met) (R04773, EC 6.1.1.10). Catalysed by methionyl-tRNA synthetase: metG (RBAM_000470).
  L-Selenocysteine => L-Selenocystathionine. O-Succinyl-L-homoserine + L-Selenocysteine <=> L-Selenocystathionine + Succinate (R04946, EC 2.5.1.48). Catalysed by cystathionine gamma-synthase: RBAM_011930.
  Selenite => Hydrogen selenide. Hydrogen selenide + 3 NADP+ + 3 H2O <=> Selenite + 3 NADPH + 5 H+ (R03596, EC 1.8.1.9). Catalysed by thioredoxin reductase (NADPH): trxB (RBAM_032010).
  Methylselenic acid => Methaneselenol. 2 NADPH + 2 H+ + Methylselenic acid <=> 2 NADP+ + 2 H2O + Methaneselenol (R09372, EC 1.8.1.9). Catalysed by thioredoxin reductase (NADPH): trxB.
